Ascorbate and aldarate metabolism in Streptococcus criceti
Subsystem of Streptococcus_criceti_MAG_01__testmultiplegenomes_RAST_fbamodel_SEED_model (TheMEMOLab/SalmonMicrobialGenomeAtlas_SMGA), a genome-scale metabolic model of Streptococcus criceti. It holds 3 reactions and 2 genes.
The model file names no subsystems; reactions are grouped by the subsystem or pathway that their identifiers have in BiGG, VMH, KEGG or MetaCyc, so a group may be only a fragment of its pathway.

1. D-glucarate hydro-lyase, EC 4.2.1.40
   D-Glucarate -> H2O + 2-Dehydro-3-deoxy-D-glucarate  (cytosol_0)
   Genes: Streptococcus_criceti_MAG_01__testmultiplegenomes.RAST.CDS.115

2. L-ascorbate 6-phosphate lactonase, EC 3.1.1.-
   H2O + L-Ascorbate 6-phosphate -> 3-keto-L-gulonate-6-phosphate  (cytosol_0)
   Genes: Streptococcus_criceti_MAG_01__testmultiplegenomes.RAST.CDS.455

3. D-Glucarate hydro-lyase, EC 4.2.1.40
   D-Glucarate -> H2O + 5-Dehydro-4-deoxy-D-glucarate  (cytosol_0)
   Genes: Streptococcus_criceti_MAG_01__testmultiplegenomes.RAST.CDS.115